Cardiolipin Biosynthesis CL(8:0/i-13:0/i-15:0/19:0) (SMP0378228)

Organism: Homo sapiens
Category: Metabolite Pathway / Metabolic

Reactions among these elements
1. Dihydroxyacetone phosphate + NADH => Glycerol 3-phosphate + NAD; catalyst: Glycerol-3-phosphate dehydrogenase [NAD(+)], cytoplasmic (GPD1)
2. Octanoyl-CoA + Glycerol 3-phosphate => Coenzyme A + LysoPA(8:0/0:0); catalyst: Glycerol-3-phosphate acyltransferase (GPAM)
3. LysoPA(8:0/0:0) + Isotridecanoyl-CoA => Coenzyme A + PA(8:0/i-13:0); catalyst: 1-Acyl-sn-glycerol-3-phosphate acyltransferase epsilon

Proteins
Glycerol-3-phosphate dehydrogenase [NAD(+)], cytoplasmic (GPD1, P21695); 1-Acyl-sn-glycerol-3-phosphate acyltransferase epsilon (AGPAT5, Q9NUQ2); Phosphatidate cytidylyltransferase 2 (CDS2, O95674); CDP-diacylglycerol--glycerol-3-phosphate 3-phosphatidyltransferase, mitochondrial (PGS1, Q32NB8); Phosphatidylglycerophosphatase and protein-tyrosine phosphatase 1 (PTPMT1, Q8WUK0); Cardiolipin synthase (CRLS1, Q9UJA2); Glycerol-3-phosphate acyltransferase

Genes in the diagram
GPAM

Metabolites
Coenzyme A; Cytidine monophosphate; Cytidine triphosphate; Dihydroxyacetone phosphate; Glycerol 3-phosphate; Hydrogen Ion; Isotridecanoyl-CoA; LysoPA(8:0/0:0); NAD; NADH; Octanoyl-CoA; PA(8:0/i-13:0); PG(16:0/16:0); Phosphate; Pyrophosphate; Water

Description
Cardiolipin (CL) is an important component of the inner mitochondrial membrane where it constitutes about 20% of the total lipid composition. It is essential for the optimal function of numerous enzymes that are involved in mitochondrial energy metabolism (Wikipedia). Cardiolipin biosynthesis occurs mainly in the mitochondria, but there also exists an alternative synthesis route for CDP-diacylglycerol that takes place in the endoplasmic reticulum. This second route may supplement this pathway. All membrane-localized enzymes are coloured dark green in the image. First, dihydroxyacetone phosphate (or glycerone phosphate) from glycolysis is used by the cytosolic enzyme glycerol-3-phosphate dehydrogenase [NAD(+)] to synthesize sn-glycerol 3-phosphate. Second, the mitochondrial outer membrane enzyme glycerol-3-phosphate acyltransferase esterifies an acyl-group to the sn-1 position of sn-glycerol 3-phosphate to form 1-acyl-sn-glycerol 3-phosphate (lysophosphatidic acid or LPA). Third, the enzyme 1-acyl-sn-glycerol-3-phosphate acyltransferase converts LPA into phosphatidic acid (PA or 1,2-diacyl-sn-glycerol 3-phosphate) by esterifying an acyl-group to the sn-2 position of the glycerol backbone. PA is then transferred to the inner mitochondrial membrane to continue cardiolipin synthesis. Fourth, magnesium-dependent phosphatidate cytidylyltransferase catalyzes the conversion of PA into CDP-diacylglycerol. Fifth, CDP-diacylglycerol--glycerol-3-phosphate 3-phosphatidyltransferase synthesizes phosphatidylglycerophosphate (PGP). Sixth, phosphatidylglycerophosphatase and protein-tyrosine phosphatase dephosphorylates PGP to form phosphatidylglycerol (PG). Last, cardiolipin synthase catalyzes the synthesis of cardiolipin by transferring a phosphatidyl group from a second CDP-diacylglycerol to PG. It requires a divalent metal cation cofactor.

References
PMID 16678169, PMID 21173190, PMID 22409430, PMID 16460752, PMID 24549054, PMID 7772607, PMID 14702039, PMID 17974005